A KEGG organism pathway
Organism: Corynebacterium macginleyi (Prokaryotes > Bacteria > Actinomycetota > Corynebacterium)
Genes are placed on KEGG's reference pathway by orthology. The organism may not use every step.

Reaction sequence 1 (genes listed for only part of it)
Step 1: Nitrate => Nitrite. Nitrite + Acceptor + H2O <=> Nitrate + Reduced acceptor (R00798, EC 1.7.99.-). Catalysed by nitrate reductase / nitrite oxidoreductase, alpha subunit: GWO64_007280; nitrate reductase / nitrite oxidoreductase, beta subunit: narH (GWO64_007285); nitrate reductase gamma subunit: narI (GWO64_007295).
Step 2: Nitrite => Nitric oxide. Nitric oxide + H2O + Ferricytochrome c <=> Nitrite + Ferrocytochrome c + H+ (R00783, EC 1.7.2.1). Catalysed by nitrite reductase (NO-forming): GWO64_007300. Alternatively: Nitric oxide + H2O + Oxidized azurin <=> Nitrite + Reduced azurin + H+ (R00785, EC 1.7.2.1). Catalysed by nitrite reductase (NO-forming): GWO64_007300.
Step 3: Nitric oxide => Nitrous oxide. Reaction R00294. No gene is listed for this step.
Step 4: Nitrous oxide => Nitrogen. Reaction R02804. No gene is listed for this step.

Further reactions
Nitrate => Nitrite. Nitrate + Hydroquinone <=> Nitrite + Quinone + H2O (R09497, EC 1.7.5.1). Catalysed by nitrate reductase / nitrite oxidoreductase, alpha subunit: GWO64_007280; nitrate reductase / nitrite oxidoreductase, beta subunit: narH; nitrate reductase gamma subunit: narI.

Name of this pathway: Nitrogen cycle - Corynebacterium macginleyi
KEGG pathway cmf01310
Class: Pathway map

This map is essentially the same as map00910 Nitrogen metabolism, but an emphasis here is how chemical compounds are transformed as a biogeochemical cycle and how different microorganisms are involved in specific transformation processes represented by KEGG module M numbers. They include: nitrogen fixation of converting atmospheric nitrogen to ammonia by diazotrophs, such as Rhizobium and Klebsiella, nitrification or oxidation of ammonia to nitrite and nitrate by denitrifying bacteria, such as Nitrosospira, denitrification or reduction of nitrate ultimately to molecular nitrogen by denitrifying bacteria, such as Pseudomonas, dissimilatory nitrate reduction from nitrate to ammonia by many bacteria including Enterobacteria, and annamox or anaerobic ammonium oxidation for conversion of nitrite and ammonium ion directly to molecular nitrogen by certain Planctomycetota. In the nitrogen cycle, eukaryotes are involved only in the energy-consuming assimilatory nitrate reduction. More details of organism groups responsible for each transformation step can be viewed from Taxonomy mapping.
